CELL WALL in an organism or community that the file does not name
Subsystem of flattened_model_test (manuelgloeckler/ncmw), a genome-scale metabolic model of an organism or community that the file does not name. It holds 71 reactions and 75 genes.

- Phosphoenolpyruvate_C3H5O6P [cytosol] + N-Acetyl-D-glucosamine_C8H15NO6 [extraorganism] -> Pyruvate_C3H4O3 [cytosol] + N-Acetyl-D-glucosamine 6-phosphate_C8H16NO9P [cytosol]. N-Acetyl-D-glucosamine transport via PEP:Pyr PTS  (periplasm), encoded by FAEPRAA2165_00107 [iFap484_fbc2__G_FAEPRAA2165_00107].
- N-Acetyl-D-mannosamine 6-phosphate_C8H16NO9P <-> N-Acetyl-D-glucosamine 6-phosphate_C8H16NO9P in the cytosol. N-acetylmannosamine 6-phosphate epimerase (EC 5.1.3.9), encoded by FAEPRAA2165_02442 [iFap484_fbc2__G_FAEPRAA2165_02442].
- H2O_H2O + N-Acetyl-D-glucosamine 6-phosphate_C8H16NO9P -> Acetate_C2H4O2 + D-Glucosamine 6-phosphate_C6H14NO8P in the cytosol. N-acetylglucosamine-6-phosphate deacetylase (EC 3.5.1.25), encoded by FAEPRAA2165_00105 [iFap484_fbc2__G_FAEPRAA2165_00105] and FAEPRAA2165_01765 [iFap484_fbc2__G_FAEPRAA2165_01765].
- H2O_H2O + D-Glucosamine 6-phosphate_C6H14NO8P -> Ammonium_H3N + D-Fructose 6-phosphate_C6H13O9P in the cytosol. glucosamine-6-phosphate deaminase (EC 3.5.99.6), encoded by FAEPRAA2165_00106 [iFap484_fbc2__G_FAEPRAA2165_00106].
- D-Fructose 6-phosphate_C6H13O9P + L-Glutamine_C5H10N2O3 -> L-Glutamate_C5H9NO4 + D-Glucosamine 6-phosphate_C6H14NO8P in the cytosol. glutamine-fructose-6-phosphate transaminase (EC 2.6.1.16), encoded by FAEPRAA2165_01327 [iFap484_fbc2__G_FAEPRAA2165_01327].
- D-Glutamate_C5H9NO4 <-> L-Glutamate_C5H9NO4 in the cytosol. glutamate racemase (EC 5.1.1.3), encoded by FAEPRAA2165_01017 [iFap484_fbc2__G_FAEPRAA2165_01017].
- D-Glucosamine 1-phosphate_C6H14NO8P <-> D-Glucosamine 6-phosphate_C6H14NO8P in the cytosol. phosphoglucosamine mutase (EC 5.4.2.10), encoded by FAEPRAA2165_00615 [iFap484_fbc2__G_FAEPRAA2165_00615].
- Ammonium_H3N + D-Fructose 6-phosphate_C6H13O9P -> H2O_H2O + D-Glucosamine 6-phosphate_C6H14NO8P in the cytosol. NAD-dependent deacetylase, encoded by FAEPRAA2165_01387 [iFap484_fbc2__G_FAEPRAA2165_01387].
- ATP_C10H16N5O13P3 [cytosol] + H2O_H2O [cytosol] + N-Acetyl-D-glucosamine_C8H15NO6 [extraorganism] -> ADP_C10H15N5O10P2 [cytosol] + H+ [cytosol] + Phosphate_H3O4P [cytosol] + N-Acetyl-D-glucosamine_C8H15NO6 [cytosol]. N-Acetyl-D-glucosamine transport via diffusion (extracellular to periplasm), encoded by FAEPRAA2165_01723 [iFap484_fbc2__G_FAEPRAA2165_01723].
- ATP_C10H16N5O13P3 + 2 D-Alanine_C3H7NO2 <-> ADP_C10H15N5O10P2 + H+ + Phosphate_H3O4P + D-Alanyl-D-alanine_C6H12N2O3 in the cytosol. D-alanine-D-alanine ligase (reversible) (EC 6.3.2.4), encoded by FAEPRAA2165_01016 [iFap484_fbc2__G_FAEPRAA2165_01016].
- ATP_C10H16N5O13P3 + UDP-N-acetylmuramoyl-L-alanyl-D-gamma-glutamyl-meso-2,6-diaminopimelate_C35H55N7O26P2 + D-Alanyl-D-alanine_C6H12N2O3 -> ADP_C10H15N5O10P2 + H+ + Phosphate_H3O4P + UDP-N-acetylmuramoyl-L-alanyl-D-glutamyl-meso-2,6-diaminopimeloyl-D-alanyl-D-alanine_C41H65N9O28P2 in the cytosol. UDP-N-acetylmuramoyl-L-alanyl-D-glutamyl-meso-2,6-diaminopimeloyl-D-alanyl-D-alanine synthetase (EC 6.3.2.10), encoded by FAEPRAA2165_00628 [iFap484_fbc2__G_FAEPRAA2165_00628].
- UDP-N-acetylmuramoyl-L-alanyl-D-glutamyl-meso-2,6-diaminopimeloyl-D-alanyl-D-alanine_C41H65N9O28P2 + Undecaprenyl phosphate_C55H91O4P -> UMP_C9H13N2O9P + Undecaprenyl-diphospho-N-acetylmuramoyl-L-alanyl-D-glutamyl-meso-2,6-diaminopimeloyl-D-alanyl-D-alanine_C87H143N7O23P2 in the cytosol. phospho-N-acetylmuramoyl-pentapeptide-transferase (meso-2,6-diaminopimelate) (EC 2.7.8.13), encoded by FAEPRAA2165_01293 [iFap484_fbc2__G_FAEPRAA2165_01293].
- UDP-N-acetyl-D-glucosamine_C17H27N3O17P2 + Undecaprenyl-diphospho-N-acetylmuramoyl-L-alanyl-D-glutamyl-meso-2,6-diaminopimeloyl-D-alanyl-D-alanine_C87H143N7O23P2 -> H+ + UDP_C9H14N2O12P2 + Undecaprenyl-diphospho-N-acetylmuramoyl-(N-acetylglucosamine)-L-ala-D-glu-meso-2,6-diaminopimeloyl-D-ala-D-ala_C95H156N8O28P2 in the cytosol. UDP-N-acetylglucosamine-N-acetylmuramyl-(pentapeptide)pyrophosphoryl-undecaprenol N-acetylglucosamine transferase (EC 2.4.1.227), encoded by FAEPRAA2165_00625 [iFap484_fbc2__G_FAEPRAA2165_00625].
- 2 H2O_H2O + Undecaprenyl-diphospho-N-acetylmuramoyl-(N-acetylglucosamine)-L-ala-D-glu-meso-2,6-diaminopimeloyl-D-ala-D-ala_C95H156N8O28P2 -> Undecaprenyl diphosphate_C55H92O7P2 + 2 D-Alanine_C3H7NO2 + Crosslinked peptideglycan_C203H318N28O87P2 in the cytosol. peptidoglycan glycosyltransferase (EC 3.4.16.4), encoded by FAEPRAA2165_00232 [iFap484_fbc2__G_FAEPRAA2165_00232] and FAEPRAA2165_00501 [iFap484_fbc2__G_FAEPRAA2165_00501] and FAEPRAA2165_01711 [iFap484_fbc2__G_FAEPRAA2165_01711] and FAEPRAA2165_02209 [iFap484_fbc2__G_FAEPRAA2165_02209] and FAEPRAA2165_02977 [iFap484_fbc2__G_FAEPRAA2165_02977] and FAEPRAA2165_03449 [iFap484_fbc2__G_FAEPRAA2165_03449].
- H2O_H2O + Undecaprenyl diphosphate_C55H92O7P2 -> H+ + Phosphate_H3O4P + Undecaprenyl phosphate_C55H91O4P in the cytosol. undecaprenyl-diphosphatase (EC 3.6.1.27), encoded by FAEPRAA2165_00284 [iFap484_fbc2__G_FAEPRAA2165_00284].
- L-Alanine_C3H7NO2 <-> D-Alanine_C3H7NO2 in the cytosol. alanine racemase (EC 5.1.1.1), encoded by FAEPRAA2165_00610 [iFap484_fbc2__G_FAEPRAA2165_00610].
- ATP_C10H16N5O13P3 [cytosol] + H2O_H2O [cytosol] + L-alanine-D-glutamate-meso-2,6-diaminoheptanedioate_C15H25N4O8 [extraorganism] -> ADP_C10H15N5O10P2 [cytosol] + H+ [cytosol] + Phosphate_H3O4P [cytosol] + L-alanine-D-glutamate-meso-2,6-diaminoheptanedioate_C15H25N4O8 [cytosol]. tripeptide (LalaDgluMdap) transport via ABC system (periplasm), encoded by FAEPRAA2165_01809 [iFap484_fbc2__G_FAEPRAA2165_01809] and FAEPRAA2165_01210 [iFap484_fbc2__G_FAEPRAA2165_01210] and FAEPRAA2165_01378 [iFap484_fbc2__G_FAEPRAA2165_01378] and FAEPRAA2165_01211 [iFap484_fbc2__G_FAEPRAA2165_01211] and FAEPRAA2165_01379 [iFap484_fbc2__G_FAEPRAA2165_01379] and FAEPRAA2165_01212 [iFap484_fbc2__G_FAEPRAA2165_01212] and FAEPRAA2165_01380 [iFap484_fbc2__G_FAEPRAA2165_01380].
- ATP_C10H16N5O13P3 [cytosol] + H2O_H2O [cytosol] + L-alanine-D-glutamate-meso-2,6-diaminoheptanedioate-D-alanine_C18H30N5O9 [extraorganism] -> ADP_C10H15N5O10P2 [cytosol] + H+ [cytosol] + Phosphate_H3O4P [cytosol] + L-alanine-D-glutamate-meso-2,6-diaminoheptanedioate-D-alanine_C18H30N5O9 [cytosol]. tetrapeptide (LalaDgluMdapDala) transport via ABC system (periplasm), encoded by FAEPRAA2165_01809 [iFap484_fbc2__G_FAEPRAA2165_01809] and FAEPRAA2165_01210 [iFap484_fbc2__G_FAEPRAA2165_01210] and FAEPRAA2165_01378 [iFap484_fbc2__G_FAEPRAA2165_01378] and FAEPRAA2165_01211 [iFap484_fbc2__G_FAEPRAA2165_01211] and FAEPRAA2165_01379 [iFap484_fbc2__G_FAEPRAA2165_01379] and FAEPRAA2165_01212 [iFap484_fbc2__G_FAEPRAA2165_01212] and FAEPRAA2165_01380 [iFap484_fbc2__G_FAEPRAA2165_01380].
- H+ + Pyruvate_C3H4O3 + Glyceraldehyde 3-phosphate_C3H7O6P -> CO2_CO2 + 1-deoxy-D-xylulose 5-phosphate_C5H11O7P in the cytosol. 1-deoxy-D-xylulose 5-phosphate synthase, encoded by FAEPRAA2165_02295 [iFap484_fbc2__G_FAEPRAA2165_02295].
- Phosphoenolpyruvate_C3H5O6P + UDP-N-acetyl-D-glucosamine_C17H27N3O17P2 -> Phosphate_H3O4P + UDP-N-acetyl-3-O-(1-carboxyvinyl)-D-glucosamine_C20H29N3O19P2 in the cytosol. UDP-N-acetylglucosamine 1-carboxyvinyltransferase (EC 2.5.1.7), encoded by FAEPRAA2165_03439 [iFap484_fbc2__G_FAEPRAA2165_03439].
- H+ + NADPH_C21H30N7O17P3 + UDP-N-acetyl-3-O-(1-carboxyvinyl)-D-glucosamine_C20H29N3O19P2 -> NADP+_C21H28N7O17P3 + UDP-N-acetylmuramate_C20H31N3O19P2 in the cytosol. UDP-N-acetylenolpyruvoylglucosamine reductase (EC 1.1.1.158), encoded by FAEPRAA2165_02363 [iFap484_fbc2__G_FAEPRAA2165_02363].
- ATP_C10H16N5O13P3 + L-Alanine_C3H7NO2 + UDP-N-acetylmuramate_C20H31N3O19P2 -> ADP_C10H15N5O10P2 + H+ + Phosphate_H3O4P + UDP-N-acetylmuramoyl-L-alanine_C23H36N4O20P2 in the cytosol. UDP-N-acetylmuramoyl-L-alanine synthetase (EC 6.3.2.8), encoded by FAEPRAA2165_01049 [iFap484_fbc2__G_FAEPRAA2165_01049].
- ATP_C10H16N5O13P3 + D-Glutamate_C5H9NO4 + UDP-N-acetylmuramoyl-L-alanine_C23H36N4O20P2 -> ADP_C10H15N5O10P2 + H+ + Phosphate_H3O4P + UDP-N-acetylmuramoyl-L-alanyl-D-glutamate_C28H43N5O23P2 in the cytosol. UDP-N-acetylmuramoyl-L-alanyl-D-glutamate synthetase (EC 6.3.2.9), encoded by FAEPRAA2165_01556 [iFap484_fbc2__G_FAEPRAA2165_01556].
- ATP_C10H16N5O13P3 + meso-2,6-Diaminoheptanedioate_C7H14N2O4 + UDP-N-acetylmuramoyl-L-alanyl-D-glutamate_C28H43N5O23P2 -> ADP_C10H15N5O10P2 + H+ + Phosphate_H3O4P + UDP-N-acetylmuramoyl-L-alanyl-D-gamma-glutamyl-meso-2,6-diaminopimelate_C35H55N7O26P2 in the cytosol. UDP-N-acetylmuramoyl-L-alanyl-D-glutamyl-meso-2,6-diaminopimelate synthetase (EC 6.3.2.13), encoded by FAEPRAA2165_00622 [iFap484_fbc2__G_FAEPRAA2165_00622].
- N-Acetylneuraminate_C11H19NO9 -> Pyruvate_C3H4O3 + N-Acetyl-D-mannosamine_C8H15NO6 in the cytosol. N-Acetylneuraminate lyase (EC 4.1.3.3), encoded by FAEPRAA2165_02440 [iFap484_fbc2__G_FAEPRAA2165_02440].
- H+ + D-Glucose 1-phosphate_C6H13O9P + UTP_C9H15N2O15P3 -> Diphosphate_H4O7P2 + UDPglucose_C15H24N2O17P2 in the cytosol. UTP-glucose-1-phosphate uridylyltransferase (irreversible) (EC 2.7.7.9), encoded by FAEPRAA2165_00745 [iFap484_fbc2__G_FAEPRAA2165_00745].
- ATP_C10H16N5O13P3 + 4-(cytidine 5'-diphospho)-2-C-methyl-D-erythritol_C14H25N3O14P2 -> ADP_C10H15N5O10P2 + H+ + 2-phospho-4-(cytidine 5'-diphospho)-2-C-methyl-D-erythritol_C14H22N3O17P3 in the cytosol. 4-(cytidine 5'-diphospho)-2-C-methyl-D-erythritol kinase, encoded by FAEPRAA2165_03173 [iFap484_fbc2__G_FAEPRAA2165_03173].
- NADH_C21H29N7O14P2 + 2-C-methyl-D-erythritol 2,4-cyclodiphosphate_C5H12O9P2 -> H2O_H2O + NAD+_C21H27N7O14P2 + 1-hydroxy-2-methyl-2-(E)-butenyl 4-diphosphate_C5H12O8P2 in the cytosol. 2C-methyl-D-erythritol 2,4 cyclodiphosphate dehydratase, encoded by FAEPRAA2165_02164 [iFap484_fbc2__G_FAEPRAA2165_02164].
- H+ + NADH_C21H29N7O14P2 + 1-hydroxy-2-methyl-2-(E)-butenyl 4-diphosphate_C5H12O8P2 -> H2O_H2O + NAD+_C21H27N7O14P2 + Dimethylallyl diphosphate_C5H12O7P2 in the cytosol. 1-hydroxy-2-methyl-2-(E)-butenyl 4-diphosphate reductase (dmpp), encoded by FAEPRAA2165_00348 [iFap484_fbc2__G_FAEPRAA2165_00348].
- Dimethylallyl diphosphate_C5H12O7P2 + Isopentenyl diphosphate_C5H12O7P2 -> Diphosphate_H4O7P2 + Geranyl diphosphate_C10H17O7P2 in the cytosol. dimethylallyltranstransferase, encoded by FAEPRAA2165_02057 [iFap484_fbc2__G_FAEPRAA2165_02057].
- Isopentenyl diphosphate_C5H12O7P2 + Geranyl diphosphate_C10H17O7P2 -> Diphosphate_H4O7P2 + Farnesyl diphosphate_C15H28O7P2 in the cytosol. geranyltranstransferase, encoded by FAEPRAA2165_02057 [iFap484_fbc2__G_FAEPRAA2165_02057].
- 8 Isopentenyl diphosphate_C5H12O7P2 + Farnesyl diphosphate_C15H28O7P2 -> 8 Diphosphate_H4O7P2 + Undecaprenyl diphosphate_C55H92O7P2 in the cytosol. Undecaprenyl diphosphate synthase, encoded by FAEPRAA2165_02170 [iFap484_fbc2__G_FAEPRAA2165_02170].
- H+ + NADH_C21H29N7O14P2 + 1-hydroxy-2-methyl-2-(E)-butenyl 4-diphosphate_C5H12O8P2 -> H2O_H2O + NAD+_C21H27N7O14P2 + Isopentenyl diphosphate_C5H12O7P2 in the cytosol. 1-hydroxy-2-methyl-2-(E)-butenyl 4-diphosphate reductase (ipdp), encoded by FAEPRAA2165_00348 [iFap484_fbc2__G_FAEPRAA2165_00348].
- Isopentenyl diphosphate_C5H12O7P2 + all-trans-Hexaprenyl diphosphate_C30H49O7P2 -> Diphosphate_H4O7P2 + all-trans-Heptaprenyl diphosphate_C35H60O7P2 in the cytosol. trans-hexaprenyltranstransferase, encoded by FAEPRAA2165_01664 [iFap484_fbc2__G_FAEPRAA2165_01664].
- D-Fructose 6-phosphate_C6H13O9P + L-Glutamine_C5H10N2O3 -> L-Glutamate_C5H9NO4 + D-Glucosamine 6-phosphate_C6H14NO8P in the cytosol. glutamine-fructose-6-phosphate transaminase (EC 2.6.1.16), encoded by BIFADO_00767 [iBif452_fbc2__G_BIFADO_00767].
- D-Glutamate_C5H9NO4 <-> L-Glutamate_C5H9NO4 in the cytosol. glutamate racemase (EC 5.1.1.3), encoded by BIFADO_02305 [iBif452_fbc2__G_BIFADO_02305].
- D-Glucosamine 1-phosphate_C6H14NO8P <-> D-Glucosamine 6-phosphate_C6H14NO8P in the cytosol. phosphoglucosamine mutase (EC 5.4.2.10), encoded by BIFADO_01781 [iBif452_fbc2__G_BIFADO_01781].
- Ammonium_H3N + D-Fructose 6-phosphate_C6H13O9P -> H2O_H2O + D-Glucosamine 6-phosphate_C6H14NO8P in the cytosol. NAD-dependent deacetylase, encoded by BIFADO_01427 [iBif452_fbc2__G_BIFADO_01427].
- H2O_H2O + N-Acetyl-D-glucosamine 6-phosphate_C8H16NO9P -> Acetate_C2H4O2 + D-Glucosamine 6-phosphate_C6H14NO8P in the cytosol. N-acetylglucosamine-6-phosphate deacetylase (EC 3.5.1.25), encoded by BIFADO_01483 [iBif452_fbc2__G_BIFADO_01483].
- H2O_H2O + N-Acetyl-D-glucosamine(anhydrous)N-Acetylmuramyl-tripeptide_C34H52N6O19 -> 1,6-anhydrous-N-Acetylmuramyl-tripeptide_C26H39N5O14 + N-Acetyl-D-glucosamine_C8H15NO6 in the cytosol. N-Acetyl-D-glucosamine(anhydrous)N-Acetylmuramyl-tripeptide beta -1,4-N-acetylglucosaminidase (EC 3.2.1.52), encoded by BIFADO_01005 [iBif452_fbc2__G_BIFADO_01005].
- H2O_H2O + 2 NAD+_C21H27N7O14P2 + UDPglucose_C15H24N2O17P2 -> 3 H+ + 2 NADH_C21H29N7O14P2 + UDP-D-glucuronate_C15H19N2O18P2 in the cytosol. UDPglucose 6-dehydrogenase (EC 1.1.1.22), encoded by BIFADO_01542 [iBif452_fbc2__G_BIFADO_01542] and BIFADO_01746 [iBif452_fbc2__G_BIFADO_01746].
- NADH_C21H29N7O14P2 + 2-C-methyl-D-erythritol 2,4-cyclodiphosphate_C5H12O9P2 -> H2O_H2O + NAD+_C21H27N7O14P2 + 1-hydroxy-2-methyl-2-(E)-butenyl 4-diphosphate_C5H12O8P2 in the cytosol. 2C-methyl-D-erythritol 2,4 cyclodiphosphate dehydratase, encoded by BIFADO_02291 [iBif452_fbc2__G_BIFADO_02291].
- H+ + NADH_C21H29N7O14P2 + 1-hydroxy-2-methyl-2-(E)-butenyl 4-diphosphate_C5H12O8P2 -> H2O_H2O + NAD+_C21H27N7O14P2 + Dimethylallyl diphosphate_C5H12O7P2 in the cytosol. 1-hydroxy-2-methyl-2-(E)-butenyl 4-diphosphate reductase (dmpp), encoded by BIFADO_02180 [iBif452_fbc2__G_BIFADO_02180].
- Dimethylallyl diphosphate_C5H12O7P2 + Isopentenyl diphosphate_C5H12O7P2 -> Diphosphate_H4O7P2 + Geranyl diphosphate_C10H17O7P2 in the cytosol. dimethylallyltranstransferase, encoded by BIFADO_02103 [iBif452_fbc2__G_BIFADO_02103].
- Isopentenyl diphosphate_C5H12O7P2 + Geranyl diphosphate_C10H17O7P2 -> Diphosphate_H4O7P2 + Farnesyl diphosphate_C15H28O7P2 in the cytosol. geranyltranstransferase, encoded by BIFADO_02103 [iBif452_fbc2__G_BIFADO_02103].
- 8 Isopentenyl diphosphate_C5H12O7P2 + Farnesyl diphosphate_C15H28O7P2 -> 8 Diphosphate_H4O7P2 + Undecaprenyl diphosphate_C55H92O7P2 in the cytosol. Undecaprenyl diphosphate synthase, encoded by BIFADO_02288 [iBif452_fbc2__G_BIFADO_02288].
- H2O_H2O + Undecaprenyl diphosphate_C55H92O7P2 -> H+ + Phosphate_H3O4P + Undecaprenyl phosphate_C55H91O4P in the cytosol. undecaprenyl-diphosphatase (EC 3.6.1.27), encoded by BIFADO_01160 [iBif452_fbc2__G_BIFADO_01160].
- UDP-N-acetylmuramoyl-L-alanyl-D-glutamyl-meso-2,6-diaminopimeloyl-D-alanyl-D-alanine_C41H65N9O28P2 + Undecaprenyl phosphate_C55H91O4P -> UMP_C9H13N2O9P + Undecaprenyl-diphospho-N-acetylmuramoyl-L-alanyl-D-glutamyl-meso-2,6-diaminopimeloyl-D-alanyl-D-alanine_C87H143N7O23P2 in the cytosol. phospho-N-acetylmuramoyl-pentapeptide-transferase (meso-2,6-diaminopimelate) (EC 2.7.8.13), encoded by BIFADO_02204 [iBif452_fbc2__G_BIFADO_02204].
- UDP-N-acetyl-D-glucosamine_C17H27N3O17P2 + Undecaprenyl-diphospho-N-acetylmuramoyl-L-alanyl-D-glutamyl-meso-2,6-diaminopimeloyl-D-alanyl-D-alanine_C87H143N7O23P2 -> H+ + UDP_C9H14N2O12P2 + Undecaprenyl-diphospho-N-acetylmuramoyl-(N-acetylglucosamine)-L-ala-D-glu-meso-2,6-diaminopimeloyl-D-ala-D-ala_C95H156N8O28P2 in the cytosol. UDP-N-acetylglucosamine-N-acetylmuramyl-(pentapeptide)pyrophosphoryl-undecaprenol N-acetylglucosamine transferase (EC 2.4.1.227), encoded by BIFADO_02201 [iBif452_fbc2__G_BIFADO_02201].
- 2 H2O_H2O + Undecaprenyl-diphospho-N-acetylmuramoyl-(N-acetylglucosamine)-L-ala-D-glu-meso-2,6-diaminopimeloyl-D-ala-D-ala_C95H156N8O28P2 -> Undecaprenyl diphosphate_C55H92O7P2 + 2 D-Alanine_C3H7NO2 + Crosslinked peptideglycan_C203H318N28O87P2 in the cytosol. peptidoglycan glycosyltransferase, encoded by BIFADO_00666 [iBif452_fbc2__G_BIFADO_00666].
- L-Alanine_C3H7NO2 <-> D-Alanine_C3H7NO2 in the cytosol. alanine racemase (EC 5.1.1.1), encoded by BIFADO_00785 [iBif452_fbc2__G_BIFADO_00785].
- ATP_C10H16N5O13P3 + 2 D-Alanine_C3H7NO2 <-> ADP_C10H15N5O10P2 + H+ + Phosphate_H3O4P + D-Alanyl-D-alanine_C6H12N2O3 in the cytosol. D-alanine-D-alanine ligase (reversible) (EC 6.3.2.4), encoded by BIFADO_00399 [iBif452_fbc2__G_BIFADO_00399].
- ATP_C10H16N5O13P3 + UDP-N-acetylmuramoyl-L-alanyl-D-gamma-glutamyl-meso-2,6-diaminopimelate_C35H55N7O26P2 + D-Alanyl-D-alanine_C6H12N2O3 -> ADP_C10H15N5O10P2 + H+ + Phosphate_H3O4P + UDP-N-acetylmuramoyl-L-alanyl-D-glutamyl-meso-2,6-diaminopimeloyl-D-alanyl-D-alanine_C41H65N9O28P2 in the cytosol. UDP-N-acetylmuramoyl-L-alanyl-D-glutamyl-meso-2,6-diaminopimeloyl-D-alanyl-D-alanine synthetase (EC 6.3.2.10), encoded by BIFADO_02205 [iBif452_fbc2__G_BIFADO_02205].
- H2O_H2O + N-Acetyl-D-glucosamine(anhydrous)N-Acetylmuramyl-tripeptide_C34H52N6O19 -> 1,6-anhydrous-N-Acetylmuramyl-tripeptide_C26H39N5O14 + N-Acetyl-D-glucosamine_C8H15NO6 in the cytosol. N-Acetyl-D-glucosamine(anhydrous)N-Acetylmuramyl-tripeptide beta -1,4-N-acetylglucosaminidase, encoded by BIFADO_01005 [iBif452_fbc2__G_BIFADO_01005].
- H2O_H2O + N-Acetyl-D-glucosamine(anhydrous)N-Acetylmuramyl-tetrapeptide_C37H57N7O20 -> N-Acetyl-D-glucosamine_C8H15NO6 + 1,6-anhydrous-N-Acetylmuramyl-tetrapeptide_C29H44N6O15 in the cytosol. N-Acetyl-D-glucosamine(anhydrous)N-Acetylmuramyl-tetrapeptide beta -1,4-N-acetylglucosaminidase, encoded by BIFADO_01005 [iBif452_fbc2__G_BIFADO_01005].
- H2O_H2O + N-Acetyl-D-glucosamine(anhydrous)N-Acetylmuramic acid_C19H29N2O12 -> N-Acetyl-D-glucosamine_C8H15NO6 + 1,6-anhydrous-N-Acetylmuramate_C11H16NO7 in the cytosol. N-Acetyl-D-glucosamine(anhydrous)N-Acetylmuramyl beta -1,4-N-acetylglucosaminidase, encoded by BIFADO_01005 [iBif452_fbc2__G_BIFADO_01005].
- H+ + NADH_C21H29N7O14P2 + 1-hydroxy-2-methyl-2-(E)-butenyl 4-diphosphate_C5H12O8P2 -> H2O_H2O + NAD+_C21H27N7O14P2 + Isopentenyl diphosphate_C5H12O7P2 in the cytosol. 1-hydroxy-2-methyl-2-(E)-butenyl 4-diphosphate reductase (ipdp), encoded by BIFADO_02180 [iBif452_fbc2__G_BIFADO_02180].
- Acetyl-CoA_C23H38N7O17P3S + D-Glucosamine 1-phosphate_C6H14NO8P -> H+ + Coenzyme A_C21H36N7O16P3S + N-Acetyl-D-glucosamine 1-phosphate_C8H16NO9P in the cytosol. glucosamine-1-phosphate N-acetyltransferase (EC 2.3.1.157), encoded by BIFADO_00087 [iBif452_fbc2__G_BIFADO_00087].
- H+ + UTP_C9H15N2O15P3 + N-Acetyl-D-glucosamine 1-phosphate_C8H16NO9P -> Diphosphate_H4O7P2 + UDP-N-acetyl-D-glucosamine_C17H27N3O17P2 in the cytosol. UDP-N-acetylglucosamine diphosphorylase (EC 2.7.7.23), encoded by BIFADO_00087 [iBif452_fbc2__G_BIFADO_00087].
- Phosphoenolpyruvate_C3H5O6P + UDP-N-acetyl-D-glucosamine_C17H27N3O17P2 -> Phosphate_H3O4P + UDP-N-acetyl-3-O-(1-carboxyvinyl)-D-glucosamine_C20H29N3O19P2 in the cytosol. UDP-N-acetylglucosamine 1-carboxyvinyltransferase (EC 2.5.1.7), encoded by BIFADO_00393 [iBif452_fbc2__G_BIFADO_00393].
- H+ + NADPH_C21H30N7O17P3 + UDP-N-acetyl-3-O-(1-carboxyvinyl)-D-glucosamine_C20H29N3O19P2 -> NADP+_C21H28N7O17P3 + UDP-N-acetylmuramate_C20H31N3O19P2 in the cytosol. UDP-N-acetylenolpyruvoylglucosamine reductase (EC 1.1.1.158), encoded by BIFADO_00541 [iBif452_fbc2__G_BIFADO_00541].
- ATP_C10H16N5O13P3 + L-Alanine_C3H7NO2 + UDP-N-acetylmuramate_C20H31N3O19P2 -> ADP_C10H15N5O10P2 + H+ + Phosphate_H3O4P + UDP-N-acetylmuramoyl-L-alanine_C23H36N4O20P2 in the cytosol. UDP-N-acetylmuramoyl-L-alanine synthetase (EC 6.3.2.8), encoded by BIFADO_02200 [iBif452_fbc2__G_BIFADO_02200].
- ATP_C10H16N5O13P3 + D-Glutamate_C5H9NO4 + UDP-N-acetylmuramoyl-L-alanine_C23H36N4O20P2 -> ADP_C10H15N5O10P2 + H+ + Phosphate_H3O4P + UDP-N-acetylmuramoyl-L-alanyl-D-glutamate_C28H43N5O23P2 in the cytosol. UDP-N-acetylmuramoyl-L-alanyl-D-glutamate synthetase (EC 6.3.2.9), encoded by BIFADO_02203 [iBif452_fbc2__G_BIFADO_02203].
- ATP_C10H16N5O13P3 + meso-2,6-Diaminoheptanedioate_C7H14N2O4 + UDP-N-acetylmuramoyl-L-alanyl-D-glutamate_C28H43N5O23P2 -> ADP_C10H15N5O10P2 + H+ + Phosphate_H3O4P + UDP-N-acetylmuramoyl-L-alanyl-D-gamma-glutamyl-meso-2,6-diaminopimelate_C35H55N7O26P2 in the cytosol. UDP-N-acetylmuramoyl-L-alanyl-D-glutamyl-meso-2,6-diaminopimelate synthetase (EC 6.3.2.13), encoded by BIFADO_02184 [iBif452_fbc2__G_BIFADO_02184].
- H+ + D-Glucose 1-phosphate_C6H13O9P + UTP_C9H15N2O15P3 -> Diphosphate_H4O7P2 + UDPglucose_C15H24N2O17P2 in the cytosol. UTP-glucose-1-phosphate uridylyltransferase (irreversible) (EC 2.7.7.9), encoded by BIFADO_01180 [iBif452_fbc2__G_BIFADO_01180].
- H+ + Glyceraldehyde 3-phosphate_C3H7O6P + Pyruvate_C3H4O3 -> CO2_CO2 + 1-deoxy-D-xylulose 5-phosphate_C5H11O7P in the cytosol. 1-deoxy-D-xylulose 5-phosphate synthase, encoded by BIFADO_00822 [iBif452_fbc2__G_BIFADO_00822].
- H+ + NADPH_C21H30N7O17P3 + 1-deoxy-D-xylulose 5-phosphate_C5H11O7P -> NADP+_C21H28N7O17P3 + 2-C-methyl-D-erythritol 4-phosphate_C5H13O7P in the cytosol. 1-deoxy-D-xylulose reductoisomerase, encoded by BIFADO_02292 [iBif452_fbc2__G_BIFADO_02292].
- H+ + CTP_C9H16N3O14P3 + 2-C-methyl-D-erythritol 4-phosphate_C5H13O7P -> Diphosphate_H4O7P2 + 4-(cytidine 5'-diphospho)-2-C-methyl-D-erythritol_C14H25N3O14P2 in the cytosol. 2-C-methyl-D-erythritol 4-phosphate cytidylyltransferase, encoded by BIFADO_00507 [iBif452_fbc2__G_BIFADO_00507].
- ATP_C10H16N5O13P3 + 4-(cytidine 5'-diphospho)-2-C-methyl-D-erythritol_C14H25N3O14P2 -> ADP_C10H15N5O10P2 + H+ + 2-phospho-4-(cytidine 5'-diphospho)-2-C-methyl-D-erythritol_C14H22N3O17P3 in the cytosol. 4-(cytidine 5'-diphospho)-2-C-methyl-D-erythritol kinase, encoded by BIFADO_00136 [iBif452_fbc2__G_BIFADO_00136].
- 2-phospho-4-(cytidine 5'-diphospho)-2-C-methyl-D-erythritol_C14H22N3O17P3 -> 2-C-methyl-D-erythritol 2,4-cyclodiphosphate_C5H12O9P2 + CMP_C9H14N3O8P in the cytosol. 2-C-methyl-D-erythritol 2,4-cyclodiphosphate synthase, encoded by BIFADO_01352 [iBif452_fbc2__G_BIFADO_01352].
- ATP_C10H16N5O13P3 + 1-deoxy-D-xylulose_C5H10O4 -> ADP_C10H15N5O10P2 + H+ + 1-deoxy-D-xylulose 5-phosphate_C5H11O7P in the cytosol. 1-Deoxy-D-xylulose kinase, encoded by BIFADO_00699 [iBif452_fbc2__G_BIFADO_00699].